One subsystem of AGORA2 Escherichia coli O157 H7 str EC1212, a genome-scale metabolic model of Escherichia coli O157 H7 str EC1212, version 2.01: 13 reactions and 11 genes.

1. adenylsuccinate lyase, EC 4.3.2.2
   N6-(1,2-Dicarboxyethyl)-AMP <=> AMP + Fumarate  (cytosol)
   Genes: ECOD_RS00130

2. adenylosuccinate lyase, EC 4.3.2.2
   (S)-2-[5-Amino-1-(5-phospho-D-ribosyl)imidazole-4-carboxamido]succinate <=> 5-Amino-1-(5-Phospho-D-ribosyl)imidazole-4-carboxamide + Fumarate  (cytosol)
   Genes: ECOD_RS00130

3. Phosphoribosylaminoimidazolecarboxamide Formyltransferase, EC 2.1.2.3
   10-Formyltetrahydrofolate + 5-Amino-1-(5-Phospho-D-ribosyl)imidazole-4-carboxamide <=> 5-Formamido-1-(5-phospho-D-ribosyl)imidazole-4-carboxamide + 5,6,7,8-Tetrahydrofolate  (cytosol)
   Genes: 941435.3.2326_12.peg

4. IMP Cyclohydrolase, EC 2.1.2.3, 3.5.4.10
   H2O + IMP <=> 5-Formamido-1-(5-phospho-D-ribosyl)imidazole-4-carboxamide  (cytosol)
   Genes: 941435.3.2326_12.peg

5. Glutamine Phosphoribosyldiphosphate Amidotransferase, EC 2.4.2.14
   L-glutamine + H2O + 5-Phospho-alpha-D-ribose 1-diphosphate => L-glutamate + Diphosphate + 5-Phospho-beta-D-ribosylamine  (cytosol)
   Genes: 941435.3.1024.peg

6. phosphoribosylglycinamide synthetase, EC 6.3.4.13
   ATP + Glycine + 5-Phospho-beta-D-ribosylamine => ADP + N1-(5-Phospho-D-ribosyl)glycinamide + H+ + phosphate  (cytosol)
   Genes: 941435.3.2327.peg

7. phosphoribosylglycinamide formyltransferase, irreversible, EC 2.1.2.2
   10-Formyltetrahydrofolate + N1-(5-Phospho-D-ribosyl)glycinamide => N2-Formyl-N1-(5-phospho-D-ribosyl)glycinamide + H+ + 5,6,7,8-Tetrahydrofolate  (cytosol)
   Genes: 941435.3.3807_3.peg

8. Phosphoribosylformylglycinamidine Synthase, EC 6.3.5.3
   ATP + N2-Formyl-N1-(5-phospho-D-ribosyl)glycinamide + L-glutamine + H2O => ADP + 2-(Formamido)-N1-(5-phospho-D-ribosyl)acetamidine + L-glutamate + H+ + phosphate  (cytosol)
   Genes: 941435.3.3874_5_6.peg or 941435.3.3874_5_6.peg

9. phosphoribosylaminoimidazole synthase, EC 6.3.3.1
   ATP + 2-(Formamido)-N1-(5-phospho-D-ribosyl)acetamidine => ADP + 5-amino-1-(5-phospho-D-ribosyl)imidazole + 2 H+ + phosphate  (cytosol)
   Genes: 941435.3.3806_8.peg

10. Phosphoribosylaminoimidazole carboxylase, EC 4.1.1.21
   5-amino-1-(5-phospho-D-ribosyl)imidazole + ATP + Bicarbonate => 5-amino-1-(5-phospho-D-ribosyl)imidazole-4-carboxylate + ADP + H+ + phosphate  (cytosol)
   Genes: 941435.3.197_15.peg

11. phosphoribosylaminoimidazolesuccinocarboxamide synthase, EC 6.3.2.6
   5-amino-1-(5-phospho-D-ribosyl)imidazole-4-carboxylate + L-aspartate + ATP => (S)-2-[5-Amino-1-(5-phospho-D-ribosyl)imidazole-4-carboxamido]succinate + ADP + H+ + phosphate  (cytosol)
   Genes: 941435.3.3782_10.peg

12. GAR transformylase-T, EC 2.1.2.-
   ATP + Formate + N1-(5-Phospho-D-ribosyl)glycinamide => ADP + N2-Formyl-N1-(5-phospho-D-ribosyl)glycinamide + H+ + phosphate  (cytosol)
   Genes: ECOD_RS02285

13. Insosine Kinase, EC 2.7.1.73
   ATP + Inosine => ADP + H+ + IMP  (cytosol)
   Genes: ECOD_RS24060

Genes: ECOD_RS00130, 941435.3.2326_12.peg, 941435.3.197_15.peg, 941435.3.3807_3.peg, ECOD_RS02285, 941435.3.1024.peg, ECOD_RS24060, 941435.3.2327.peg, 941435.3.3806_8.peg, 941435.3.3782_10.peg, 941435.3.3874_5_6.peg

Subsystem: Purine synthesis